Methane metabolism in Dechloromonas agitata
Subsystem of 73030.0 (lanl/friendlyNets), a genome-scale metabolic model of Dechloromonas agitata. It holds 3 reactions and 2 genes.
The model file names no subsystems; reactions are grouped by the subsystem or pathway that their identifiers have in BiGG, VMH, KEGG or MetaCyc, so a group may be only a fragment of its pathway.

1. D-Fructose-1,6-bisphosphate 1-phosphohydrolase (rxn00549_c0), EC 3.1.3.11
   D-fructose-1,6-bisphosphate + H2O => D-fructose-6-phosphate + Phosphate  (cytosol)
   Genes: MBF1165618.1

2. D-fructose-1,6-bisphosphate D-glyceraldehyde-3-phosphate-lyase (glycerone-phosphate-forming) (rxn00786_c0), EC 4.1.2.13
   D-fructose-1,6-bisphosphate <=> Glycerone-phosphate + Glyceraldehyde3-phosphate  (cytosol)
   Genes: MBF1164885.1

3. S-(hydroxymethyl)glutathione synthase (rxn04791_c0), EC 4.4.1.22
   Formaldehyde + GSH <=> S-(Hydroxymethyl)glutathione  (cytosol)